Pyruvate metabolism in Acinetobacter baumannii strain 470.1576
Subsystem of iCN718 strain model 470.1576, a genome-scale metabolic model of Acinetobacter baumannii strain 470.1576. It holds 19 reactions and 27 genes.

1. Malic enzyme (NAD), EC 1.1.1.38, 1.1.1.39
   L-Malate + Nicotinamide adenine dinucleotide => CO2 + Nicotinamide adenine dinucleotide - reduced + Pyruvate  (cytosol)
   Genes: ABAYE3731 or ABAYE1138

2. Phosphoenolpyruvate synthase, EC 2.7.9.2
   ATP C10H12N5O13P3 + H2O + Pyruvate => AMP C10H12N5O7P + 2 H+ + Phosphoenolpyruvate + Phosphate  (cytosol)
   Genes: ABAYE1391

3. Phosphoenolpyruvate carboxylase, EC 4.1.1.31
   CO2 + H2O + Phosphoenolpyruvate => H+ + Oxaloacetate + Phosphate  (cytosol)
   Genes: ABAYE0028

4. Phosphoenolpyruvate carboxykinase (GTP), EC 4.1.1.32
   GTP C10H12N5O14P3 + Oxaloacetate <=> CO2 + GDP C10H12N5O11P2 + Phosphoenolpyruvate  (cytosol)
   Genes: ABAYE0818

5. ITPOXAL
   ITP C10H11N4O14P3 + Oxaloacetate <=> CO2 + IDP C10H11N4O11P2 + Phosphoenolpyruvate  (cytosol)

6. D-lactate dehydrogenase, EC 1.1.1.28
   D-Lactate + Nicotinamide adenine dinucleotide <=> H+ + Nicotinamide adenine dinucleotide - reduced + Pyruvate  (cytosol)
   Genes: ABAYE3796

7. L-lactate dehydrogenase, EC 1.1.1.27
   L-Lactate + Nicotinamide adenine dinucleotide <=> H+ + Nicotinamide adenine dinucleotide - reduced + Pyruvate  (cytosol)
   Genes: lldD [ABAYE3797]

8. L24DC
   CO2 + Pyruvate <=> Enol-oxaloacetate  (cytosol)
   Genes: ABAYE1027

9. Malic enzyme (NADP), EC 1.1.1.40
   L-Malate + Nicotinamide adenine dinucleotide phosphate => CO2 + Nicotinamide adenine dinucleotide phosphate - reduced + Pyruvate  (cytosol)
   Genes: ABAYE3731 or ABAYE1138

10. (S)-Malate:(acceptor) oxidoreductase, EC 1.1.5.4
   Flavin adenine dinucleotide oxidized + L-Malate => Flavin adenine dinucleotide reduced + Oxaloacetate  (cytosol)
   Genes: ABAYE2869

11. Aldehyde dehydrogenase (acetaldehyde, NADP), EC 1.2.1.-, 1.2.1.4, 1.2.1.5
   Acetaldehyde + H2O + Nicotinamide adenine dinucleotide phosphate <=> Acetate + 2 H+ + Nicotinamide adenine dinucleotide phosphate - reduced  (cytosol)
   Genes: ABAYE1028 or ABAYE1460 or ABAYE2837

12. Acetate kinase, EC 2.7.2.1, 2.7.2.15
   Acetate + ATP C10H12N5O13P3 <=> Acetyl phosphate + ADP C10H12N5O10P2  (cytosol)
   Genes: ABAYE3282

13. Phosphotransacetylase, EC 2.3.1.8
   Acetyl-CoA + Phosphate <=> Acetyl phosphate + Coenzyme A  (cytosol)
   Genes: ABAYE1138 or ABAYE3283

14. AADb
   Acetate + ATP C10H12N5O13P3 <=> Acetyl-adenylate + Diphosphate  (cytosol)
   Genes: ABAYE0179 or ABAYE1413 or ABAYE3766

15. AADa
   Acetyl-adenylate + Coenzyme A <=> Acetyl-CoA + AMP C10H12N5O7P  (cytosol)
   Genes: ABAYE0179 or ABAYE1413 or ABAYE3766

16. Acetyl-CoA C-acetyltransferase, EC 2.3.1.9
   2 Acetyl-CoA => Acetoacetyl-CoA + Coenzyme A  (cytosol)
   Genes: ABAYE0629 or ABAYE0638 or ABAYE1916 or ABAYE2307

17. 2-alpha-Hydroxyethylthiamine diphosphate lipoamide
   Hydroxy ethyl Thiamin diphosphate + Lipoamide C8H15NOS2 <=> S-Acetyldihydrolipoamide + Thiamine diphosphate  (cytosol)
   Genes: ABAYE0157 or (ABAYE1947 or ABAYE1948)

18. Lactoylglutathione lyase, EC 4.4.1.5
   Reduced glutathione + Methylglyoxal <=> (R)-S-Lactoylglutathione  (cytosol)
   Genes: ABAYE1052

19. Hydroxyacylglutathione hydrolase, EC 3.1.2.6
   H2O + (R)-S-Lactoylglutathione => Reduced glutathione + H+ + D-Lactate  (cytosol)
   Genes: ABAYE1362 or ABAYE1940